Tyrosine metabolism - Salmonella enterica subsp. enterica serovar Pullorum
KEGG pathway seep00350
Organism: Salmonella enterica subsp. enterica serovar Pullorum (Prokaryotes > Bacteria > Enterobacteria > Salmonella)
Derived from the reference map by orthology, which does not show that the pathway is active here.
Class: Metabolism > Amino acid metabolism

Homoprotocatechuate degradation, homoprotocatechuate => 2-oxohept-3-enedioate (module M00533, complete in this genome):
Step 1: 3,4-Dihydroxyphenylacetate <=> 2-Hydroxy-5-carboxymethylmuconate semialdehyde. 3,4-Dihydroxyphenylacetate + Oxygen <=> 2-Hydroxy-5-carboxymethylmuconate semialdehyde (R03303, EC 1.13.11.15). Catalysed by 3,4-dihydroxyphenylacetate 2,3-dioxygenase: I137_08880.
Step 2: 2-Hydroxy-5-carboxymethylmuconate semialdehyde <=> 5-Carboxymethyl-2-hydroxymuconate. 2-Hydroxy-5-carboxymethylmuconate semialdehyde + NAD+ + H2O <=> 5-Carboxymethyl-2-hydroxymuconate + NADH + H+ (R04418, EC 1.2.1.60). Catalysed by 5-carboxymethyl-2-hydroxymuconic-semialdehyde dehydrogenase: I137_08885.
Step 3: 5-Carboxymethyl-2-hydroxymuconate <=> 5-Carboxy-2-oxohept-3-enedioate (R04379, EC 5.3.3.10). Catalysed by 5-carboxymethyl-2-hydroxymuconate isomerase: I137_08875.
Step 4: 5-Carboxy-2-oxohept-3-enedioate => 2-Hydroxyhepta-2,4-dienedioate. 5-Carboxy-2-oxohept-3-enedioate <=> 2-Hydroxyhepta-2,4-dienedioate + CO2 (R04380, EC 4.1.1.68). Catalysed by 5-oxopent-3-ene-1,2,5-tricarboxylate decarboxylase / 2-hydroxyhepta-2,4-diene-1,7-dioate isomerase: I137_08890.
Step 5: 2-Hydroxyhepta-2,4-dienedioate <=> 2-Oxohept-3-enedioate. 2-Oxohept-3-enedioate <=> 2-Hydroxyhepta-2,4-dienedioate (R04134, EC 5.3.3.-). Catalysed by 5-oxopent-3-ene-1,2,5-tricarboxylate decarboxylase / 2-hydroxyhepta-2,4-diene-1,7-dioate isomerase: I137_08890.

Further reactions:
  L-Tyrosine <=> 3-(4-Hydroxyphenyl)pyruvate. L-Tyrosine + 2-Oxoglutarate <=> 3-(4-Hydroxyphenyl)pyruvate + L-Glutamate (R00734, EC 2.6.1.1, 2.6.1.57, 2.6.1.9). Catalysed by aspartate aminotransferase: I137_09135; histidinol-phosphate aminotransferase: I137_03715; aromatic-amino-acid transaminase: I137_20290.
  4-Maleylacetoacetate <=> 4-Fumarylacetoacetate (R03181, EC 5.2.1.2). Catalysed by maleylacetoacetate isomerase: I137_03240.
  3,4-Dihydroxyphenylacetaldehyde => 3,4-Dihydroxyphenylacetate. 3,4-Dihydroxyphenylacetaldehyde + NAD+ + H2O <=> 3,4-Dihydroxyphenylacetate + NADH + H+ (R03300, EC 1.2.1.39). Catalysed by phenylacetaldehyde dehydrogenase: I137_14970.
  4-Hydroxyphenylacetaldehyde <=> 4-Hydroxyphenylacetate. 4-Hydroxyphenylacetaldehyde + NAD+ + H2O <=> 4-Hydroxyphenylacetate + NADH + H+ (R02695, EC 1.2.1.39). Catalysed by phenylacetaldehyde dehydrogenase: I137_14970.
  2,5-Dihydroxybenzoate => Maleylpyruvate. 2,5-Dihydroxybenzoate + Oxygen <=> Maleylpyruvate (R02656, EC 1.13.11.4). Catalysed by gentisate 1,2-dioxygenase: I137_03230.
  3-Fumarylpyruvate => Pyruvate + Fumarate. 3-Fumarylpyruvate + H2O <=> Fumarate + Pyruvate (R01085, EC 3.7.1.20). Catalysed by fumarylpyruvate hydrolase: I137_03235.
  4-Hydroxyphenylacetate => 3,4-Dihydroxyphenylacetate. 4-Hydroxyphenylacetate + Oxygen + NADH + H+ <=> 3,4-Dihydroxyphenylacetate + NAD+ + H2O (R02698, EC 1.14.14.9). Catalysed by 4-hydroxyphenylacetate 3-monooxygenase: I137_08900; flavin reductase (NADH): hpaC (I137_08905).
  2-Hydroxyhepta-2,4-dienedioate => 2,4-Dihydroxyhept-2-enedioate. 2-Hydroxyhepta-2,4-dienedioate + H2O <=> 2,4-Dihydroxyhept-2-enedioate (R06897, EC 4.2.1.-). Catalysed by 2-oxo-hept-3-ene-1,7-dioate hydratase: I137_08870.
  2-Oxohept-3-enedioate => 2,4-Dihydroxyhept-2-enedioate. 2-Oxohept-3-enedioate + H2O <=> 2,4-Dihydroxyhept-2-enedioate (R04132, EC 4.2.1.-). Catalysed by 2-oxo-hept-3-ene-1,7-dioate hydratase: I137_08870.
  3-Hydroxyphenylacetate => 3,4-Dihydroxyphenylacetate. 3-Hydroxyphenylacetate + Oxygen + NADH + H+ <=> 3,4-Dihydroxyphenylacetate + NAD+ + H2O (R03299, EC 1.14.14.9). Catalysed by 4-hydroxyphenylacetate 3-monooxygenase: I137_08900; flavin reductase (NADH): hpaC.
  3,4-Dihydroxyphenylethyleneglycol <=> 3,4-Dihydroxymandelaldehyde. 3,4-Dihydroxyphenylethyleneglycol + NAD+ <=> 3,4-Dihydroxymandelaldehyde + NADH + H+ (R04880, EC 1.1.1.1). Catalysed by S-(hydroxymethyl)glutathione dehydrogenase / alcohol dehydrogenase: I137_06510; acetaldehyde dehydrogenase / alcohol dehydrogenase: I137_07055; alcohol dehydrogenase, propanol-preferring: adhP (I137_06385); alcohol dehydrogenase: I137_17400.

Modules complete in this genome:
  Homoprotocatechuate degradation, homoprotocatechuate => 2-oxohept-3-enedioate (M00533)
